One subsystem of Paracoccus_MinimalMedia_sMMO (Riemer1818/cattlelyst_models_2021), a genome-scale metabolic model of Paracoccus denitrificans: 9 reactions and 8 genes.
The model file names no subsystems; reactions are grouped by the subsystem or pathway that their identifiers have in BiGG, VMH, KEGG or MetaCyc, so a group may be only a fragment of its pathway.

1. L-Valine:pyruvate aminotransferase, EC 2.6.1.66
   Pyruvate + L-Valine <=> L-Alanine + 3-Methyl-2-oxobutanoate  (cytosol_0)
   Genes: fig|266.10.peg.1530

2. acetyl CoA 3 methyl 2 oxobutanoate C acetyltransferase thioester hydrolysing carboxymethyl forming, EC 2.3.3.13, 4.1.3.12
   H2O + Acetyl-CoA + 3-Methyl-2-oxobutanoate => CoA + H+ + 2-Isopropylmalate  (cytosol_0)
   Genes: fig|266.10.peg.2111

3. 2-Isopropylmalate hydro-lyase, EC 4.2.1.33
   2-Isopropylmalate <=> H2O + 2-Isopropylmaleate  (cytosol_0)
   Genes: fig|266.10.peg.2360 or fig|266.10.peg.2362 or (fig|266.10.peg.2360 and fig|266.10.peg.2362)

4. 3-Isopropylmalate hydro-lyase, EC 4.2.1.33
   3-Isopropylmalate <=> H2O + 2-Isopropylmaleate  (cytosol_0)
   Genes: fig|266.10.peg.2360 or fig|266.10.peg.2362 or (fig|266.10.peg.2360 and fig|266.10.peg.2362)

5. 3-Isopropylmalate:NAD+ oxidoreductase, EC 1.1.1.85
   NAD + 3-Isopropylmalate <=> NADH + H+ + 2-isopropyl-3-oxosuccinate  (cytosol_0)
   Genes: fig|266.10.peg.1306 or fig|266.10.peg.1306

6. 2-Oxo-4-methyl-3-carboxypentanoate decarboxylation
   H+ + 2-isopropyl-3-oxosuccinate => CO2 + 4MOP  (cytosol_0)
   Genes: fig|266.10.peg.1306

7. 2 3 Dihydroxy 3 methylpentanoate hydro lyase, EC 4.2.1.9
   2,3-Dihydroxy-3-methylvalerate => H2O + 3MOP  (cytosol_0)
   Genes: fig|266.10.peg.1170 or fig|266.10.peg.3776

8. 2R 3S 3 methylmalate NAD plus oxidoreductase, EC 1.1.1.85
   NADH + CO2 + 2-Oxobutyrate <=> NAD + D-erythro-3-Methylmalate  (cytosol_0)
   Genes: fig|266.10.peg.1306

9. pyruvate 2 oxobutanoate acetaldehydetransferase decarboxylating, EC 2.2.1.6
   Pyruvate + H+ + 2-Oxobutyrate <=> CO2 + 2-Aceto-2-hydroxybutanoate  (cytosol_0)
   Genes: fig|266.10.peg.2836

Genes: fig|266.10.peg.2111, fig|266.10.peg.1530, fig|266.10.peg.2360, fig|266.10.peg.2362, fig|266.10.peg.1306, fig|266.10.peg.1170, fig|266.10.peg.3776, fig|266.10.peg.2836

Subsystem: Valine, leucine and isoleucine biosynthesis